Lipoic acid metabolism - Chlamydia trachomatis L2b/Canada2
KEGG pathway ctln00785
Organism: Chlamydia trachomatis L2b/Canada2 (Prokaryotes > Bacteria > Chlamydiota > Chlamydia)
Projected from a reference pathway through KEGG orthologs, so not all of it need apply to this organism.
Class: Metabolism > Metabolism of cofactors and vitamins

[Pyruvate oxidation, pyruvate => acetyl-CoA (module M00307, complete in this genome)]
Step 1: Pyruvate + Thiamin diphosphate => 2-(alpha-Hydroxyethyl)thiamine diphosphate. Pyruvate + Thiamin diphosphate <=> 2-(alpha-Hydroxyethyl)thiamine diphosphate + CO2 (R00014, EC 1.2.4.1). Catalysed by pyruvate dehydrogenase E1 component subunit alpha: L2BCAN2_00251; pyruvate dehydrogenase E1 component subunit beta: L2BCAN2_00252.
Step 2: 2-(alpha-Hydroxyethyl)thiamine diphosphate + Enzyme N6-(lipoyl)lysine <=> [Dihydrolipoyllysine-residue acetyltransferase] S-acetyldihydrolipoyllysine + Thiamin diphosphate (R03270, EC 1.2.4.1). Catalysed by pyruvate dehydrogenase E1 component subunit alpha: L2BCAN2_00251; pyruvate dehydrogenase E1 component subunit beta: L2BCAN2_00252.
Step 3: [Dihydrolipoyllysine-residue acetyltransferase] S-acetyldihydrolipoyllysine => Acetyl-CoA + Enzyme N6-(dihydrolipoyl)lysine. Acetyl-CoA + Enzyme N6-(dihydrolipoyl)lysine <=> CoA + [Dihydrolipoyllysine-residue acetyltransferase] S-acetyldihydrolipoyllysine (R02569, EC 2.3.1.12). Catalysed by pyruvate dehydrogenase E2 component (dihydrolipoyllysine-residue acetyltransferase): L2BCAN2_00253.
Alternative to steps 1-3: Pyruvate => Acetyl-CoA. Pyruvate + CoA + NAD+ <=> Acetyl-CoA + CO2 + NADH + H+ (R00209, EC 1.2.1.104). Catalysed by pyruvate dehydrogenase E1 component subunit alpha: L2BCAN2_00251; pyruvate dehydrogenase E1 component subunit beta: L2BCAN2_00252; dihydrolipoyl dehydrogenase: L2BCAN2_00585; pyruvate dehydrogenase E2 component (dihydrolipoyllysine-residue acetyltransferase): L2BCAN2_00253.
Step 4: Enzyme N6-(dihydrolipoyl)lysine <=> Enzyme N6-(lipoyl)lysine. Enzyme N6-(dihydrolipoyl)lysine + NAD+ <=> Enzyme N6-(lipoyl)lysine + NADH + H+ (R07618, EC 1.8.1.4). Catalysed by dihydrolipoyl dehydrogenase: L2BCAN2_00585.

[Lipoic acid biosynthesis, plants and bacteria, octanoyl-ACP => dihydrolipoyl-E2/H (module M00881, partly present)]
Step 1: Octanoyl-[acp] => [Lipoyl-carrier protein E2]-N6-octanoyl-L-lysine. Reaction R12427. No gene is listed for this step.
Step 2: [Lipoyl-carrier protein E2]-N6-octanoyl-L-lysine => Enzyme N6-(dihydrolipoyl)lysine. [Lipoyl-carrier protein E2]-N6-octanoyl-L-lysine + [Fe-S] cluster scaffold protein carrying a [4Fe-4S]2+ cluster + 2 S-Adenosyl-L-methionine + 2 Reduced [2Fe-2S] ferredoxin + 8 H+ <=> Enzyme N6-(dihydrolipoyl)lysine + [Fe-S] cluster scaffold protein + 2 Hydrogen sulfide + 4 Fe2+ + 2 L-Methionine + 2 5'-Deoxyadenosine + 2 Oxidized [2Fe-2S] ferredoxin (R12423, EC 2.8.1.8). Catalysed by lipoyl synthase: L2BCAN2_00586.
Step 3: From the substrate of step 1: Octanoyl-[acp] => [Glycine cleavage system H]-N6-octanoyl-L-lysine. Reaction R12428. No gene is listed for this step.
Step 4: [Glycine cleavage system H]-N6-octanoyl-L-lysine => Dihydrolipoylprotein. [Glycine cleavage system H]-N6-octanoyl-L-lysine + [Fe-S] cluster scaffold protein carrying a [4Fe-4S]2+ cluster + 2 S-Adenosyl-L-methionine + 2 Reduced [2Fe-2S] ferredoxin + 8 H+ <=> Dihydrolipoylprotein + [Fe-S] cluster scaffold protein + 2 Hydrogen sulfide + 4 Fe2+ + 2 L-Methionine + 2 5'-Deoxyadenosine + 2 Oxidized [2Fe-2S] ferredoxin (R12424, EC 2.8.1.8). Catalysed by lipoyl synthase: L2BCAN2_00586.

[Further reactions]
Dihydrolipoylprotein <=> Lipoylprotein. Dihydrolipoylprotein + NAD+ <=> Lipoylprotein + NADH + H+ (R03815, EC 1.8.1.4). Catalysed by dihydrolipoyl dehydrogenase: L2BCAN2_00585.
2-Oxoglutarate + Thiamin diphosphate => 3-Carboxy-1-hydroxypropyl-ThPP. 2-Oxoglutarate + Thiamin diphosphate <=> 3-Carboxy-1-hydroxypropyl-ThPP + CO2 (R00621, EC 1.2.4.2). Catalysed by 2-oxoglutarate dehydrogenase E1 component: L2BCAN2_00056.
3-Carboxy-1-hydroxypropyl-ThPP + Enzyme N6-(lipoyl)lysine <=> [Dihydrolipoyllysine-residue succinyltransferase] S-succinyldihydrolipoyllysine + Thiamin diphosphate (R03316, EC 1.2.4.2). Catalysed by 2-oxoglutarate dehydrogenase E1 component: L2BCAN2_00056.
Links Thiamin diphosphate + 3-Methyl-2-oxobutanoic acid and 2-Methyl-1-hydroxypropyl-ThPP. 3-Methyl-2-oxobutanoic acid + Thiamin diphosphate <=> 2-Methyl-1-hydroxypropyl-ThPP + CO2 (R07599, EC 1.2.4.4). Catalysed by 2-oxoisovalerate dehydrogenase E1 component: L2BCAN2_00352.
Links 2-Methyl-1-hydroxypropyl-ThPP + Enzyme N6-(lipoyl)lysine and Thiamin diphosphate + [Dihydrolipoyllysine-residue (2-methylpropanoyl)transferase] S-(2-methylpropanoyl)dihydrolipoyllysine. 2-Methyl-1-hydroxypropyl-ThPP + Enzyme N6-(lipoyl)lysine <=> [Dihydrolipoyllysine-residue (2-methylpropanoyl)transferase] S-(2-methylpropanoyl)dihydrolipoyllysine + Thiamin diphosphate (R07600, EC 1.2.4.4). Catalysed by 2-oxoisovalerate dehydrogenase E1 component: L2BCAN2_00352.
Links Thiamin diphosphate + 4-Methyl-2-oxopentanoate and 3-Methyl-1-hydroxybutyl-ThPP. 4-Methyl-2-oxopentanoate + Thiamin diphosphate <=> 3-Methyl-1-hydroxybutyl-ThPP + CO2 (R07601, EC 1.2.4.4). Catalysed by 2-oxoisovalerate dehydrogenase E1 component: L2BCAN2_00352.
Links 3-Methyl-1-hydroxybutyl-ThPP + Enzyme N6-(lipoyl)lysine and Thiamin diphosphate + [Dihydrolipoyllysine-residue (2-methylpropanoyl)transferase] S-(3-methylbutanoyl)dihydrolipoyllysine. 3-Methyl-1-hydroxybutyl-ThPP + Enzyme N6-(lipoyl)lysine <=> [Dihydrolipoyllysine-residue (2-methylpropanoyl)transferase] S-(3-methylbutanoyl)dihydrolipoyllysine + Thiamin diphosphate (R07602, EC 1.2.4.4). Catalysed by 2-oxoisovalerate dehydrogenase E1 component: L2BCAN2_00352.
Links Thiamin diphosphate + (S)-3-Methyl-2-oxopentanoic acid and 2-Methyl-1-hydroxybutyl-ThPP. (S)-3-Methyl-2-oxopentanoic acid + Thiamin diphosphate <=> 2-Methyl-1-hydroxybutyl-ThPP + CO2 (R07603, EC 1.2.4.4). Catalysed by 2-oxoisovalerate dehydrogenase E1 component: L2BCAN2_00352.
Links 2-Methyl-1-hydroxybutyl-ThPP + Enzyme N6-(lipoyl)lysine and Thiamin diphosphate + [Dihydrolipoyllysine-residue (2-methylpropanoyl)transferase] S-(2-methylbutanoyl)dihydrolipoyllysine. 2-Methyl-1-hydroxybutyl-ThPP + Enzyme N6-(lipoyl)lysine <=> [Dihydrolipoyllysine-residue (2-methylpropanoyl)transferase] S-(2-methylbutanoyl)dihydrolipoyllysine + Thiamin diphosphate (R07604, EC 1.2.4.4). Catalysed by 2-oxoisovalerate dehydrogenase E1 component: L2BCAN2_00352.
[Dihydrolipoyllysine-residue succinyltransferase] S-glutaryldihydrolipoyllysine => Enzyme N6-(dihydrolipoyl)lysine + Glutaryl-CoA. Glutaryl-CoA + Enzyme N6-(dihydrolipoyl)lysine <=> CoA + [Dihydrolipoyllysine-residue succinyltransferase] S-glutaryldihydrolipoyllysine (R02571, EC 2.3.1.61). Catalysed by 2-oxoglutarate dehydrogenase E2 component (dihydrolipoamide succinyltransferase): L2BCAN2_00057, L2BCAN2_00415.
[Dihydrolipoyllysine-residue succinyltransferase] S-succinyldihydrolipoyllysine => Succinyl-CoA + Enzyme N6-(dihydrolipoyl)lysine. Succinyl-CoA + Enzyme N6-(dihydrolipoyl)lysine <=> CoA + [Dihydrolipoyllysine-residue succinyltransferase] S-succinyldihydrolipoyllysine (R02570, EC 2.3.1.61). Catalysed by 2-oxoglutarate dehydrogenase E2 component (dihydrolipoamide succinyltransferase): L2BCAN2_00057, L2BCAN2_00415.
(R)-Lipoate => Lipoyl-AMP. ATP + (R)-Lipoate <=> Diphosphate + Lipoyl-AMP (R07770, EC 6.3.1.20). Catalysed by lipoate---protein ligase: L2BCAN2_00291, L2BCAN2_00525.
Octanoic acid => [Lipoyl-carrier protein E2]-N6-octanoyl-L-lysine. ATP + Octanoic acid + Lipoyl-carrier protein E2 <=> [Lipoyl-carrier protein E2]-N6-octanoyl-L-lysine + AMP + Diphosphate (R12429, EC 6.3.1.20). Catalysed by lipoate---protein ligase: L2BCAN2_00291, L2BCAN2_00525.
(R)-Lipoate => Lipoylprotein. ATP + (R)-Lipoate + Glycine cleavage system H <=> Lipoylprotein + AMP + Diphosphate (R12433, EC 6.3.1.20). Catalysed by lipoate---protein ligase: L2BCAN2_00291, L2BCAN2_00525.
Dihydrolipoate => Dihydrolipoyl-AMP. ATP + Dihydrolipoate <=> Dihydrolipoyl-AMP + Diphosphate (R12434). Catalysed by lipoate---protein ligase: L2BCAN2_00291, L2BCAN2_00525.
(R)-Lipoate => Enzyme N6-(lipoyl)lysine. ATP + (R)-Lipoate + Lipoyl-carrier protein E2 <=> Enzyme N6-(lipoyl)lysine + AMP + Diphosphate (R12449, EC 6.3.1.20). Catalysed by lipoate---protein ligase: L2BCAN2_00291, L2BCAN2_00525.

[Other genes on the map]
L2BCAN2_00288: glycine cleavage system protein H [K02437]

[Modules complete in this genome]
Pyruvate oxidation, pyruvate => acetyl-CoA (M00307)
